Nitrogen metabolism in an organism or community that the file does not name
Subsystem of s_thermophilus_LMD_9 (BioSystemsUM/lab_models), a genome-scale metabolic model of an organism or community that the file does not name. It holds 5 reactions and 6 genes.

- ATP + Carbamate → ADP + Carbamoyl phosphate in the cytoplasm. R01395_(ATP+Carbamate=>ADP+Carbamoylphosphate), encoded by STER_0270 and STER_1606. KEGG R01395.
- H+ + Carbamate ⇌ CO2 + Ammonium in the cytoplasm. Carbamate deaminase (EC 3.5.1.110, 4.2.1.104), no gene assigned. KEGG R07316.
- 2 H+ + Ammonium + NADPH + 2-Oxoglutarate ⇌ L-Glutamate + NADP+ + H2O in the cytoplasm. Glutamate dehydrogenase (NADP) (EC 1.4.1.3, 1.4.1.4), encoded by STER_1744 or STER_1744. KEGG R00248.
- ATP + L-Glutamate + Ammonium → ADP + Phosphate + L-Glutamine in the cytoplasm. Glutamine synthetase (EC 6.3.1.2), encoded by STER_1133. KEGG R00253.
- Bicarbonate + H+ ⇌ CO2 + H2O in the cytoplasm. HCO3 equilibration reaction (EC 4.2.1.1), encoded by STER_1557 or STER_1387. KEGG R10092.

Genes: STER_0270, STER_1606, STER_1744, STER_1133, STER_1557, STER_1387